siroheme biosynthesis in an organism that the file does not name
Subsystem of halo_metacycmodel_60 (Halo-GEM), a genome-scale metabolic model of an organism that the file does not name. It holds 4 reactions and 2 genes.

1. uroporphyrinogen-III C-methyltransferase;uroporphyrin-III (C2)-methyltransferase;S-adenosyl-L-methionine:uroporphyrinogen-III C-methyltransferase;uroporphyrinogen-III (C2)-methyltransferase
   S-Adenosyl-L-methionine + uroporphyrinogen-III => S-adenosyl-L-homocysteine + precorrin-1 + H+  (system)
   Genes: g2847 or g3651

2. uroporphyrinogen-III (C7)-methyltransferase;uroporphyrin-III (C7)-methyltransferase;precorrin-1 C-methyltransferase;S-adenosyl-L-methionine:precorrin-1 C-methyltransferase
   precorrin-1 + S-Adenosyl-L-methionine => S-adenosyl-L-homocysteine + precorrin-2  (system)
   Genes: g2847 or g3651

3. precorrin-2 dehydrogenase, EC 1.3.1.76
   precorrin-2 + NAD+ => NADH + 2 H+ + sirohydrochlorin  (system)
   Genes: g2847 or g3651

4. sirohydrochlorin ferrochelatase, EC 4.99.1.4
   Fe2+ + sirohydrochlorin => 2 H+ + siroheme  (system)
   Genes: g2847 or g3651